Biosynthesis of secondary metabolites - Thalassomonas actiniarum (part 2 of 3)
KEGG pathway tact01110
Organism: Thalassomonas actiniarum (Prokaryotes > Bacteria > other Gammaproteobacteria > Thalassomonas)
Projected from a reference pathway through KEGG orthologs, so not all of it need apply to this organism.

[Photorespiration (module M00532, partly present)]
1) D-Ribulose 1,5-bisphosphate <=> 2-Phosphoglycolate + 3-Phospho-D-glycerate. Reaction R03140. No gene is listed for this step.
2) 2-Phosphoglycolate <=> Glycolate. 2-Phosphoglycolate + H2O <=> Glycolate + Orthophosphate (R01334, EC 3.1.3.18). Catalysed by phosphoglycolate phosphatase: SG35_016820.
3) Glycolate + Oxygen <=> Glyoxylate + Hydrogen peroxide. Reaction R00475. No gene is listed for this step.
4) Hydrogen peroxide <=> Oxygen. Reaction R00009. No gene is listed for this step.
5) From the product of step 3: Glyoxylate + L-Glutamate <=> 2-Oxoglutarate + Glycine. Glycine + 2-Oxoglutarate <=> Glyoxylate + L-Glutamate (R00372, EC 2.6.1.44). Catalysed by alanine-glyoxylate transaminase / serine-glyoxylate transaminase / serine-pyruvate transaminase: SG35_020370, SG35_026970.
* Alternative to step 5: Glyoxylate => Glycine. L-Alanine + Glyoxylate <=> Pyruvate + Glycine (R00369, EC 2.6.1.44). Catalysed by alanine-glyoxylate transaminase / serine-glyoxylate transaminase / serine-pyruvate transaminase: SG35_020370, SG35_026970.
6) Glycine <=> L-Serine. 5,10-Methylenetetrahydrofolate + Glycine + H2O <=> Tetrahydrofolate + L-Serine (R00945, EC 2.1.2.1). Catalysed by glycine hydroxymethyltransferase: SG35_005545.
7) L-Serine + Glyoxylate <=> Hydroxypyruvate + Glycine (R00588, EC 2.6.1.45). Catalysed by alanine-glyoxylate transaminase / serine-glyoxylate transaminase / serine-pyruvate transaminase: SG35_020370, SG35_026970.
8) Hydroxypyruvate <=> D-Glycerate. D-Glycerate + NAD+ <=> Hydroxypyruvate + NADH + H+ (R01388, EC 1.1.1.29, 1.1.1.81). Catalysed by glycerate dehydrogenase: SG35_004305; glyoxylate/hydroxypyruvate reductase: SG35_007320. Alternatively: D-Glycerate + NADP+ <=> Hydroxypyruvate + NADPH + H+ (R01392, EC 1.1.1.79, 1.1.1.81). Catalysed by glyoxylate/hydroxypyruvate reductase: SG35_007320.
9) D-Glycerate <=> 3-Phospho-D-glycerate. ATP + D-Glycerate <=> ADP + 3-Phospho-D-glycerate (R01514, EC 2.7.1.31). Catalysed by D-glycerate 3-kinase: SG35_006295.
10) From the product of step 7: Glycine <=> Ammonia. Glycine + Tetrahydrofolate + NAD+ <=> 5,10-Methylenetetrahydrofolate + Ammonia + CO2 + NADH + H+ (R01221, EC 1.4.1.27). Catalysed by glycine cleavage system P protein (glycine dehydrogenase): gcvP (SG35_021780); dihydrolipoyl dehydrogenase: SG35_008515, lpdA (SG35_024730); glycine cleavage system T protein (aminomethyltransferase): gcvT (SG35_021790); glycine cleavage system H protein: gcvH (SG35_021785).

[Lysine biosynthesis, DAP aminotransferase pathway, aspartate => lysine (module M00527, partly present)]
1) L-Aspartate <=> 4-Phospho-L-aspartate. Reaction R00480 (lysC, SG35_023030, thrA, metL), as in step 1 of module M00018.
2) 4-Phospho-L-aspartate <=> L-Aspartate 4-semialdehyde. Reaction R02291 (SG35_009615), as in step 2 of module M00018.
3) L-Aspartate 4-semialdehyde <=> (2S,4S)-4-Hydroxy-2,3,4,5-tetrahydrodipicolinate. L-Aspartate 4-semialdehyde + Pyruvate <=> (2S,4S)-4-Hydroxy-2,3,4,5-tetrahydrodipicolinate + H2O (R10147, EC 4.3.3.7). Catalysed by 4-hydroxy-tetrahydrodipicolinate synthase: SG35_002320, SG35_018260, SG35_019155, dapA (SG35_021950).
4) (2S,4S)-4-Hydroxy-2,3,4,5-tetrahydrodipicolinate <=> 2,3,4,5-Tetrahydrodipicolinate. 2,3,4,5-Tetrahydrodipicolinate + NAD+ + H2O <=> (2S,4S)-4-Hydroxy-2,3,4,5-tetrahydrodipicolinate + NADH + H+ (R04198, EC 1.17.1.8). Catalysed by 4-hydroxy-tetrahydrodipicolinate reductase: dapB (SG35_011645). Alternatively: 2,3,4,5-Tetrahydrodipicolinate + NADP+ + H2O <=> (2S,4S)-4-Hydroxy-2,3,4,5-tetrahydrodipicolinate + NADPH + H+ (R04199, EC 1.17.1.8). Catalysed by 4-hydroxy-tetrahydrodipicolinate reductase: dapB.
5) 2,3,4,5-Tetrahydrodipicolinate <=> LL-2,6-Diaminoheptanedioate. Reaction R07613. No gene is listed for this step.
6) LL-2,6-Diaminoheptanedioate <=> meso-2,6-Diaminoheptanedioate (R02735, EC 5.1.1.7). Catalysed by diaminopimelate epimerase: dapF (SG35_024830), dapF (SG35_027935).
7) meso-2,6-Diaminoheptanedioate <=> L-Lysine. meso-2,6-Diaminoheptanedioate <=> L-Lysine + CO2 (R00451, EC 4.1.1.20). Catalysed by diaminopimelate decarboxylase: lysA (SG35_027940), SG35_031745.

[Pantothenate biosynthesis, valine/L-aspartate => pantothenate (module M00119, partly present)]
1) L-Valine <=> 3-Methyl-2-oxobutanoic acid. Reaction R01214 (SG35_027805), as in step 5 of module M00019.
2) 3-Methyl-2-oxobutanoic acid <=> 2-Dehydropantoate. 5,10-Methylenetetrahydrofolate + 3-Methyl-2-oxobutanoic acid + H2O <=> Tetrahydrofolate + 2-Dehydropantoate (R01226, EC 2.1.2.11). Catalysed by 3-methyl-2-oxobutanoate hydroxymethyltransferase: panB (SG35_023620).
3) 2-Dehydropantoate <=> (R)-Pantoate. (R)-Pantoate + NADP+ <=> 2-Dehydropantoate + NADPH + H+ (R02472, EC 1.1.1.169). Catalysed by 2-dehydropantoate 2-reductase: SG35_005670, SG35_011630, SG35_023170.
4) New starting compound: L-Aspartate <=> beta-Alanine. L-Aspartate <=> beta-Alanine + CO2 (R00489, EC 4.1.1.11). Catalysed by aspartate 1-decarboxylase: panP (SG35_023630).
5) (R)-Pantoate + beta-Alanine <=> Pantothenate. ATP + (R)-Pantoate + beta-Alanine <=> AMP + Diphosphate + Pantothenate (R02473, EC 6.3.2.1). Catalysed by pantoate--beta-alanine ligase: SG35_023625.

[Ornithine-ammonia cycle (module M00978, partly present)]
1) Ammonia <=> L-Glutamine. ATP + L-Glutamate + Ammonia <=> ADP + Orthophosphate + L-Glutamine (R00253, EC 6.3.1.2). Catalysed by glutamine synthetase: SG35_016455, glnA (SG35_024670).
2) L-Glutamine <=> Carbamoyl phosphate. 2 ATP + L-Glutamine + HCO3- + H2O <=> 2 ADP + Orthophosphate + L-Glutamate + Carbamoyl phosphate (R00575, EC 6.3.5.5). Catalysed by carbamoyl-phosphate synthase large subunit: carB (SG35_011655); carbamoyl-phosphate synthase small subunit: carA (SG35_011650).
3) Carbamoyl phosphate <=> L-Citrulline. Carbamoyl phosphate + L-Ornithine <=> Orthophosphate + L-Citrulline (R01398, EC 2.1.3.3). Catalysed by ornithine carbamoyltransferase: SG35_003250.
4) L-Citrulline <=> N-(L-Arginino)succinate. ATP + L-Citrulline + L-Aspartate <=> AMP + Diphosphate + N-(L-Arginino)succinate (R01954, EC 6.3.4.5). Catalysed by argininosuccinate synthase: SG35_003255.
5) N-(L-Arginino)succinate <=> L-Arginine. N-(L-Arginino)succinate <=> Fumarate + L-Arginine (R01086, EC 4.3.2.1). Catalysed by argininosuccinate lyase / amino-acid N-acetyltransferase: argH (SG35_003260).
6) L-Arginine <=> CO2 + Ammonia. Reaction R13308. No gene is listed for this step.

[Staphyloferrin B biosynthesis, L-serine => staphyloferrin B (module M00875, partly present)]
1) L-Serine <=> O-Phospho-L-serine. Reaction R12344. No gene is listed for this step.
2) O-Phospho-L-serine <=> N-[(2S)-2-Amino-2-carboxyethyl]-L-glutamate. O-Phospho-L-serine + L-Glutamate <=> N-[(2S)-2-Amino-2-carboxyethyl]-L-glutamate + Orthophosphate (R11705, EC 2.5.1.140). Catalysed by N-(2-amino-2-carboxyethyl)-L-glutamate synthase: sbnA (SG35_003590), sbnA (SG35_025365).
3) N-[(2S)-2-Amino-2-carboxyethyl]-L-glutamate <=> L-2,3-Diaminopropanoate. N-[(2S)-2-Amino-2-carboxyethyl]-L-glutamate + NAD+ + H2O <=> 2-Oxoglutarate + L-2,3-Diaminopropanoate + NADH + H+ (R11655, EC 1.5.1.51). Catalysed by N-[(2S)-2-amino-2-carboxyethyl]-L-glutamate dehydrogenase: sbnB (SG35_003595).
4) L-2,3-Diaminopropanoate + Citrate <=> 2-[(L-Alanin-3-ylcarbamoyl)methyl]-2-hydroxybutanedioate. Reaction R12308. No gene is listed for this step.
5) 2-[(L-Alanin-3-ylcarbamoyl)methyl]-2-hydroxybutanedioate <=> 2-[(2-Aminoethylcarbamoyl)methyl]-2-hydroxybutanedioate. 2-[(L-Alanin-3-ylcarbamoyl)methyl]-2-hydroxybutanedioate <=> 2-[(2-Aminoethylcarbamoyl)methyl]-2-hydroxybutanedioate + CO2 (R12309, EC 4.1.1.117). Catalysed by 2-[(L-alanin-3-ylcarbamoyl)methyl]-2-hydroxybutanedioate decarboxylase: SG35_002330, SG35_003620.
6) 2-[(2-Aminoethylcarbamoyl)methyl]-2-hydroxybutanedioate <=> 2-[(L-Alanin-3-ylcarbamoyl)methyl]-3-(2-aminoethylcarbamoyl)-2-hydroxypropanoate. Reaction R12311. No gene is listed for this step.
7) 2-[(L-Alanin-3-ylcarbamoyl)methyl]-3-(2-aminoethylcarbamoyl)-2-hydroxypropanoate <=> Staphyloferrin B. ATP + 2-[(L-Alanin-3-ylcarbamoyl)methyl]-3-(2-aminoethylcarbamoyl)-2-hydroxypropanoate + 2-Oxoglutarate <=> AMP + Diphosphate + Staphyloferrin B (R12312, EC 6.3.2.56). Catalysed by staphyloferrin B/achromobactin synthase: SG35_003600.

[Phenylalanine biosynthesis, chorismate => phenylpyruvate => phenylalanine (module M00024, partly present)]
1) Chorismate <=> Prephenate (R01715, EC 5.4.99.5). Catalysed by chorismate mutase / prephenate dehydratase: pheA (SG35_006855); chorismate mutase / prephenate dehydrogenase: tyrA (SG35_005810).
2) Prephenate <=> Phenylpyruvate. Prephenate <=> Phenylpyruvate + H2O + CO2 (R01373, EC 4.2.1.51, 4.2.1.91). Catalysed by cyclohexadienyl dehydratase: aroQ (SG35_013385); chorismate mutase / prephenate dehydratase: pheA.
3) Phenylpyruvate <=> L-Phenylalanine. L-Phenylalanine + 2-Oxoglutarate <=> Phenylpyruvate + L-Glutamate (R00694, EC 2.6.1.1, 2.6.1.9). Catalysed by aspartate aminotransferase: SG35_027655; histidinol-phosphate aminotransferase: hisC.

[C10-C20 isoprenoid biosynthesis, bacteria (module M00364, partly present)]
1) Dimethylallyl diphosphate + Isopentenyl diphosphate <=> Geranyl diphosphate. Dimethylallyl diphosphate + Isopentenyl diphosphate <=> Diphosphate + Geranyl diphosphate (R01658, EC 2.5.1.1). Catalysed by farnesyl diphosphate synthase: ispA (SG35_005645).
2) Geranyl diphosphate + Isopentenyl diphosphate <=> trans,trans-Farnesyl diphosphate. Geranyl diphosphate + Isopentenyl diphosphate <=> Diphosphate + trans,trans-Farnesyl diphosphate (R02003, EC 2.5.1.10). Catalysed by farnesyl diphosphate synthase: ispA.
3) trans,trans-Farnesyl diphosphate + Isopentenyl diphosphate <=> Geranylgeranyl diphosphate. Reaction R02061. No gene is listed for this step.

[dTDP-L-Rha biosynthesis, Glc-1P => dTDP-L-Rha (module M00793, partly present)]
1) D-Glucose 1-phosphate <=> dTDP-glucose. dTTP + D-Glucose 1-phosphate <=> Diphosphate + dTDP-glucose (R02328, EC 2.7.7.24). Catalysed by glucose-1-phosphate thymidylyltransferase: rfbA (SG35_000875).
2) dTDP-glucose <=> dTDP-4-oxo-6-deoxy-D-glucose. dTDP-glucose <=> dTDP-4-oxo-6-deoxy-D-glucose + H2O (R06513, EC 4.2.1.46). Catalysed by dTDP-glucose 4,6-dehydratase: rfbB (SG35_000880).
3) dTDP-4-oxo-6-deoxy-D-glucose <=> dTDP-4-dehydro-beta-L-rhamnose. Reaction R06514. No gene is listed for this step.
4) dTDP-4-dehydro-beta-L-rhamnose <=> dTDP-L-rhamnose. Reaction R02777. No gene is listed for this step.

[Further reactions]
* 3-Oxo-OPC8-CoA <=> OPC6-CoA. OPC6-CoA + Acetyl-CoA <=> CoA + 3-Oxo-OPC8-CoA (R07891, EC 2.3.1.16). Catalysed by acetyl-CoA acyltransferase: fadI (SG35_008015), fadA (SG35_024050).
* 3-Oxo-OPC6-CoA <=> OPC4-CoA. OPC4-CoA + Acetyl-CoA <=> CoA + 3-Oxo-OPC6-CoA (R07895, EC 2.3.1.16). Catalysed by acetyl-CoA acyltransferase: fadI, fadA.
* 3-Oxo-OPC4-CoA <=> (+)-7-Isojasmonic acid CoA. (+)-7-Isojasmonic acid CoA + Acetyl-CoA <=> CoA + 3-Oxo-OPC4-CoA (R07899, EC 2.3.1.16). Catalysed by acetyl-CoA acyltransferase: fadI, fadA.
* Acetyl-CoA <=> Acetoacetyl-CoA. 2 Acetyl-CoA <=> CoA + Acetoacetyl-CoA (R00238, EC 2.3.1.16, 2.3.1.9). Catalysed by acetyl-CoA C-acetyltransferase: SG35_009105, SG35_017555; acetyl-CoA acyltransferase: fadI, fadA.
* trans-Anhydromevalonate 5-phosphate <=> Isopentenyl phosphate. trans-Anhydromevalonate 5-phosphate <=> Isopentenyl phosphate + CO2 (R12895, EC 4.1.1.126). Catalysed by flavin prenyltransferase: SG35_026215.
* 1,4-Dihydroxy-2-naphthoate + all-trans-Polyprenyl diphosphate <=> Demethylmenaquinol. all-trans-Polyprenyl diphosphate + 1,4-Dihydroxy-2-naphthoate <=> Demethylmenaquinol + Diphosphate + CO2 (R10757, EC 2.5.1.74). Catalysed by 1,4-dihydroxy-2-naphthoate polyprenyltransferase: SG35_029660.
* Demethylmenaquinol <=> Menaquinol. Demethylmenaquinol + S-Adenosyl-L-methionine <=> Menaquinol + S-Adenosyl-L-homocysteine (R09736, EC 2.1.1.163). Catalysed by demethylmenaquinone methyltransferase / 2-methoxy-6-polyprenyl-1,4-benzoquinol methylase: ubiE.
* D-Fructose 6-phosphate <=> D-Mannose 6-phosphate. D-Mannose 6-phosphate <=> D-Fructose 6-phosphate (R00772, EC 5.3.1.8). Catalysed by mannose-1-phosphate guanylyltransferase / mannose-6-phosphate isomerase: SG35_001935.
* D-Mannose 6-phosphate <=> D-Mannose 1-phosphate (R01818, EC 5.4.2.8). Catalysed by phosphomannomutase: SG35_001940, SG35_023925.
* D-Mannose 1-phosphate <=> GDP-mannose. GTP + D-Mannose 1-phosphate <=> Diphosphate + GDP-mannose (R00885, EC 2.7.7.13). Catalysed by mannose-1-phosphate guanylyltransferase / mannose-6-phosphate isomerase: SG35_001935.
* Anthraniloyl-CoA <=> 2-Methylquinolin-4-ol. Anthraniloyl-CoA + 2 Malonyl-CoA <=> 2-Methylquinolin-4-ol + 3 CO2 + 3 CoA (R12049, EC 2.3.1.-). Catalysed by acyl carrier protein: SG35_001420, acpP (SG35_016785).
* Indoleglycerol phosphate <=> Indole. Indoleglycerol phosphate <=> Indole + D-Glyceraldehyde 3-phosphate (R02340, EC 4.2.1.20). Catalysed by tryptophan synthase alpha chain: trpA; tryptophan synthase beta chain: trpB.
* L-Methionine <=> S-Adenosyl-L-methionine. Orthophosphate + Diphosphate + S-Adenosyl-L-methionine <=> ATP + L-Methionine + H2O (R00177, EC 2.5.1.6). Catalysed by S-adenosylmethionine synthetase: SG35_021835.
* L-Tryptophan <=> 7-Chloro-L-tryptophan. L-Tryptophan + FADH2 + Cl- + Oxygen + H+ <=> 7-Chloro-L-tryptophan + FAD + 2 H2O (R09570, EC 1.14.19.9). Catalysed by tryptophan 7-halogenase: SG35_019520, SG35_019820, SG35_019850.
* Siroheme <=> 12,18-Didecarboxysiroheme. Siroheme <=> 12,18-Didecarboxysiroheme + 2 CO2 (R12000, EC 4.1.1.111). Catalysed by siroheme decarboxylase: SG35_013120, SG35_013125, SG35_013130, SG35_013135.
* L-Arogenate <=> L-Phenylalanine. L-Arogenate <=> L-Phenylalanine + H2O + CO2 (R00691, EC 4.2.1.51, 4.2.1.91). Catalysed by cyclohexadienyl dehydratase: aroQ; chorismate mutase / prephenate dehydratase: pheA.
* L-Glutamate + L-Cysteine => gamma-L-Glutamyl-L-cysteine. ATP + L-Glutamate + L-Cysteine <=> ADP + Orthophosphate + gamma-L-Glutamyl-L-cysteine (R00894, EC 6.3.2.2). Catalysed by glutamate---cysteine ligase: SG35_005720.
* trans,trans-Farnesyl diphosphate <=> di-trans,poly-cis-Undecaprenyl diphosphate. trans,trans-Farnesyl diphosphate + 8 Isopentenyl diphosphate <=> di-trans,poly-cis-Undecaprenyl diphosphate + 8 Diphosphate (R06447, EC 2.5.1.31). Catalysed by undecaprenyl diphosphate synthase: uppS (SG35_020595).
* trans,trans-Farnesyl diphosphate <=> all-trans-Octaprenyl diphosphate. trans,trans-Farnesyl diphosphate + 5 Isopentenyl diphosphate <=> all-trans-Octaprenyl diphosphate + 5 Diphosphate (R09248, EC 2.5.1.90). Catalysed by octaprenyl-diphosphate synthase: ispB (SG35_002470).
* Acyl-carrier protein + Malonyl-CoA <=> Malonyl-[acyl-carrier protein]. Malonyl-CoA + Acyl-carrier protein <=> CoA + Malonyl-[acyl-carrier protein] (R01626, EC 2.3.1.39). Catalysed by [acyl-carrier-protein] S-malonyltransferase: fabD (SG35_016795).
* Acetyl-CoA <=> Malonyl-CoA. ATP + Acetyl-CoA + HCO3- <=> ADP + Orthophosphate + Malonyl-CoA (R00742, EC 6.4.1.2). Catalysed by acetyl-CoA carboxylase, biotin carboxylase subunit: accC (SG35_023775); acetyl-CoA carboxylase carboxyl transferase subunit alpha: accA (SG35_020535); acetyl-CoA carboxylase carboxyl transferase subunit beta: SG35_009630; acetyl-CoA carboxylase biotin carboxyl carrier protein: SG35_023770.
* Acetate <=> Acetyl-CoA. ATP + Acetate + CoA <=> AMP + Diphosphate + Acetyl-CoA (R00235, EC 6.2.1.1). Catalysed by acetyl-CoA synthetase: acs (SG35_002860), acs (SG35_005785).
* Propanoyl-CoA + Acetyl-CoA <=> 2-Methylacetoacetyl-CoA. Propanoyl-CoA + Acetyl-CoA <=> CoA + 2-Methylacetoacetyl-CoA (R00927, EC 2.3.1.16). Catalysed by acetyl-CoA acyltransferase: fadI, fadA.
* cis-beta-D-Glucosyl-2-hydroxycinnamate <=> cis-2-Hydroxycinnamate. cis-beta-D-Glucosyl-2-hydroxycinnamate + H2O <=> cis-2-Hydroxycinnamate + D-Glucose (R04998, EC 3.2.1.21). Catalysed by beta-glucosidase: SG35_004525; beta-glucosidase: SG35_019645.
* Acetaldehyde <=> Acetate. Acetaldehyde + NADP+ + H2O <=> Acetate + NADPH + H+ (R00711, EC 1.2.1.-). Catalysed by aldehyde dehydrogenase: SG35_012030.
* Malonyl-CoA <=> Dodecanoyl-[acyl-carrier protein]. Malonyl-CoA + Acetyl-CoA <=> Dodecanoyl-[acyl-carrier protein] (R11671). Catalysed by 3-oxoacyl-[acyl-carrier protein] reductase: fabG (SG35_016790), SG35_017530, SG35_021065; [acyl-carrier-protein] S-malonyltransferase: fabD.
* L-Aspartate <=> Oxaloacetate. L-Aspartate + 2-Oxoglutarate <=> Oxaloacetate + L-Glutamate (R00355, EC 2.6.1.1). Catalysed by aspartate aminotransferase: SG35_027655.
* Oxaloacetate <=> Phosphoenolpyruvate. ATP + Oxaloacetate <=> ADP + Phosphoenolpyruvate + CO2 (R00341, EC 4.1.1.49). Catalysed by phosphoenolpyruvate carboxykinase (ATP): pckA (SG35_027325).
* Pyruvate <=> Phosphoenolpyruvate. ATP + Pyruvate + H2O <=> AMP + Phosphoenolpyruvate + Orthophosphate (R00199, EC 2.7.9.2). Catalysed by pyruvate, water dikinase: ppsA (SG35_015130).
* Pyruvate <=> Phosphoenolpyruvate. ATP + Pyruvate <=> ADP + Phosphoenolpyruvate (R00200, EC 2.7.1.40). Catalysed by pyruvate kinase: pyk (SG35_016125).
* Pyruvate <=> Acetyl-CoA. Pyruvate + CoA + NAD+ <=> Acetyl-CoA + CO2 + NADH + H+ (R00209, EC 1.2.1.104). Catalysed by pyruvate dehydrogenase E1 component: aceE (SG35_024740); dihydrolipoyl dehydrogenase: SG35_008515, lpdA; pyruvate dehydrogenase E2 component (dihydrolipoyllysine-residue acetyltransferase): aceF (SG35_024735).
* 4-Coumarate <=> 4-Hydroxystyrene. 4-Coumarate <=> 4-Hydroxystyrene + CO2 (R02952, EC 4.1.1.102). Catalysed by flavin prenyltransferase: SG35_026215.
* Sinapyl alcohol <=> Syringyl lignin (R03919, EC 1.11.1.21). Catalysed by catalase-peroxidase: katG (SG35_004035).
* 4-Hydroxyphenylglyoxylate <=> L-4-Hydroxyphenylglycine. 4-Hydroxyphenylglyoxylate + L-Tyrosine <=> L-4-Hydroxyphenylglycine + 3-(4-Hydroxyphenyl)pyruvate (R06626, EC 2.6.1.103). Catalysed by (S)-3,5-dihydroxyphenylglycine transaminase: SG35_030615.
* L-Tyrosine <=> 3-(4-Hydroxyphenyl)pyruvate. L-Tyrosine + 2-Oxoglutarate <=> 3-(4-Hydroxyphenyl)pyruvate + L-Glutamate (R00734, EC 2.6.1.1, 2.6.1.9). Catalysed by aspartate aminotransferase: SG35_027655; histidinol-phosphate aminotransferase: hisC.
* Coniferyl alcohol <=> Guaiacyl lignin (R02596, EC 1.11.1.21). Catalysed by catalase-peroxidase: katG.
* 4-Coumaryl alcohol <=> p-Hydroxyphenyl lignin (R04007, EC 1.11.1.21). Catalysed by catalase-peroxidase: katG.
* Dimethylallyl diphosphate <=> tRNA containing 6-isopentenyladenosine. Dimethylallyl diphosphate + tRNA adenine <=> Diphosphate + tRNA containing 6-isopentenyladenosine (R01122, EC 2.5.1.75). Catalysed by tRNA dimethylallyltransferase: miaA (SG35_002235).
* Dimethylallyl diphosphate <=> 1-Hydroxy-2-methyl-2-butenyl 4-diphosphate. Dimethylallyl diphosphate + 2 Oxidized ferredoxin + H2O <=> 1-Hydroxy-2-methyl-2-butenyl 4-diphosphate + 2 Reduced ferredoxin + 2 H+ (R08210, EC 1.17.7.4). Catalysed by 4-hydroxy-3-methylbut-2-en-1-yl diphosphate reductase: ispH.
* Menaquinone <=> Menaquinol. Menaquinone + H+ + NADH <=> Menaquinol + NAD+ (R02964, EC 1.6.5.2). Catalysed by NAD(P)H dehydrogenase (quinone): SG35_029845.
* 2,3-Dihydroxybenzoate <=> Enterochelin. 6 ATP + 3 2,3-Dihydroxybenzoate + 3 L-Serine <=> Enterochelin + 6 AMP + 6 Diphosphate (R07644, EC 6.3.2.14). Catalysed by enterobactin synthetase component D / holo-[acyl-carrier protein] synthase: SG35_011115.
* Phylloquinol <=> Phylloquinone. Phylloquinone + NADH + H+ <=> Phylloquinol + NAD+ (R03816, EC 1.6.5.2). Catalysed by NAD(P)H dehydrogenase (quinone): SG35_029845.
* L-Valine <=> 3-Methyl-2-oxobutanoic acid. L-Valine + H2O + NAD+ <=> 3-Methyl-2-oxobutanoic acid + Ammonia + NADH + H+ (R01434, EC 1.4.1.9). Catalysed by leucine dehydrogenase: SG35_014945.
* L-Isoleucine <=> (S)-3-Methyl-2-oxopentanoic acid. L-Isoleucine + NAD+ + H2O <=> (S)-3-Methyl-2-oxopentanoic acid + Ammonia + NADH + H+ (R02196, EC 1.4.1.9). Catalysed by leucine dehydrogenase: SG35_014945.
* 2-Oxoglutarate <=> Succinyl-CoA. 2-Oxoglutarate + CoA + NAD+ <=> Succinyl-CoA + CO2 + NADH + H+ (R08549, EC 1.2.1.105). Catalysed by 2-oxoglutarate dehydrogenase E1 component: SG35_019985; dihydrolipoyl dehydrogenase: SG35_008515, lpdA; 2-oxoglutarate dehydrogenase E2 component (dihydrolipoamide succinyltransferase): odhB (SG35_019980).
* L-Glutamate <=> 2-Oxoglutarate. 2 L-Glutamate + NADP+ <=> L-Glutamine + 2-Oxoglutarate + NADPH + H+ (R00114, EC 1.4.1.13). Catalysed by glutamate synthase (NADPH) large chain: gltB (SG35_002290); glutamate synthase (NADPH) small chain: SG35_002285.
* L-Glutamate <=> L-Glutamyl 5-phosphate. ATP + L-Glutamate <=> ADP + L-Glutamyl 5-phosphate (R00239, EC 2.7.2.11). Catalysed by glutamate 5-kinase: proB (SG35_027840).
* L-Glutamate <=> N-Acetyl-L-glutamate. Acetyl-CoA + L-Glutamate <=> CoA + N-Acetyl-L-glutamate (R00259, EC 2.3.1.1). Catalysed by argininosuccinate lyase / amino-acid N-acetyltransferase: argH.
* N-Acetyl-L-glutamate <=> N-Acetyl-L-glutamate 5-phosphate. ATP + N-Acetyl-L-glutamate <=> ADP + N-Acetyl-L-glutamate 5-phosphate (R02649, EC 2.7.2.8). Catalysed by acetylglutamate kinase: argB (SG35_003245).
* Uroporphyrinogen I <=> Coproporphyrinogen I. Uroporphyrinogen I <=> Coproporphyrinogen I + 4 CO2 (R04972, EC 4.1.1.37). Catalysed by uroporphyrinogen decarboxylase: hemE.
* Heme <=> Heme O. Heme + H2O + trans,trans-Farnesyl diphosphate <=> Heme O + Diphosphate (R07411, EC 2.5.1.141). Catalysed by heme o synthase: SG35_027460.
* Heme O <=> Heme A. Heme O + H2O + 2 Acceptor <=> Heme A + 2 Reduced acceptor (R07412, EC 1.17.99.9). Catalysed by heme a synthase: SG35_027465.
* 3-Phospho-D-glycerate <=> 3-Phospho-D-glyceroyl phosphate. ATP + 3-Phospho-D-glycerate <=> ADP + 3-Phospho-D-glyceroyl phosphate (R01512, EC 2.7.2.3). Catalysed by phosphoglycerate kinase: SG35_007305.
* 3-Phospho-D-glycerate <=> 3-Phosphonooxypyruvate. 3-Phospho-D-glycerate + NAD+ <=> 3-Phosphonooxypyruvate + NADH + H+ (R01513, EC 1.1.1.95). Catalysed by D-3-phosphoglycerate dehydrogenase / 2-oxoglutarate reductase: serA (SG35_007895).
* Glycine <=> Hydrogen cyanide. Glycine + 2 Acceptor <=> Hydrogen cyanide + CO2 + 2 Reduced acceptor (R05704, EC 1.4.99.5). Catalysed by hydrogen cyanide synthase HcnA: SG35_018375; hydrogen cyanide synthase HcnB: SG35_018380; hydrogen cyanide synthase HcnC: SG35_018385.
* L-Serine <=> Pyruvate. L-Serine <=> Pyruvate + Ammonia (R00220, EC 4.3.1.17, 4.3.1.19). Catalysed by L-serine dehydratase: SG35_018550; threonine dehydratase: SG35_017780, ilvA (SG35_027795).
* L-Serine <=> O-Phospho-L-serine. O-Phospho-L-serine + H2O <=> L-Serine + Orthophosphate (R00582, EC 3.1.3.3). Catalysed by phosphoserine phosphatase: serB (SG35_005270).
* O-Phospho-L-serine <=> 3-Phosphonooxypyruvate. O-Phospho-L-serine + 2-Oxoglutarate <=> 3-Phosphonooxypyruvate + L-Glutamate (R04173, EC 2.6.1.52). Catalysed by phosphoserine aminotransferase: serC (SG35_015870).
* L-Cystathionine <=> L-Homocysteine. L-Cystathionine + H2O <=> L-Homocysteine + Ammonia + Pyruvate (R01286, EC 4.4.1.13). Catalysed by cysteine-S-conjugate beta-lyase: SG35_012240, SG35_017925.
* L-Homocysteine <=> L-Methionine. 5-Methyltetrahydrofolate + L-Homocysteine <=> Tetrahydrofolate + L-Methionine (R00946, EC 2.1.1.13). Catalysed by 5-methyltetrahydrofolate--homocysteine methyltransferase: metH (SG35_005240).
* 2-(2'-Methylthio)ethylmalic acid <=> 3-(2'-Methylthio)ethylmalic acid (R08620, EC 4.2.1.170). Catalysed by 3-isopropylmalate/(R)-2-methylmalate dehydratase large subunit: leuC.
* 2-Oxo-5-methylthiopentanoic acid <=> Homomethionine. 2-Oxo-5-methylthiopentanoic acid + L-Amino acid <=> Homomethionine + 2-Oxo acid (R08622, EC 2.6.1.-). Catalysed by branched-chain amino acid aminotransferase: SG35_027805.
* L-Homocysteine <=> L-Methionine. 5-Methyltetrahydropteroyltri-L-glutamate + L-Homocysteine <=> Tetrahydropteroyltri-L-glutamate + L-Methionine (R04405, EC 2.1.1.14). Catalysed by 5-methyltetrahydropteroyltriglutamate--homocysteine methyltransferase: SG35_002750, metE (SG35_024230).
* 2-Phospho-D-glycerate <=> Phosphoenolpyruvate. 2-Phospho-D-glycerate <=> Phosphoenolpyruvate + H2O (R00658, EC 4.2.1.11). Catalysed by enolase 1/2/3: eno (SG35_005140).
* 2-Phospho-D-glycerate <=> 3-Phospho-D-glycerate (R01518, EC 5.4.2.12). Catalysed by 2,3-bisphosphoglycerate-independent phosphoglycerate mutase: SG35_002095.
* Ammonia <=> L-Glutamine. L-Glutamine + H2O <=> L-Glutamate + Ammonia (R00256, EC 3.5.1.2, 6.3.5.5). Catalysed by glutaminase: glsB (SG35_030970); carbamoyl-phosphate synthase large subunit: carB; carbamoyl-phosphate synthase small subunit: carA.
* L-Proline <=> (S)-1-Pyrroline-5-carboxylate. L-Proline + NAD+ <=> (S)-1-Pyrroline-5-carboxylate + NADH + H+ (R01248, EC 1.5.1.2). Catalysed by pyrroline-5-carboxylate reductase: SG35_021880.
* L-Proline <=> (S)-1-Pyrroline-5-carboxylate. L-Proline + NADP+ <=> (S)-1-Pyrroline-5-carboxylate + NADPH + H+ (R01251, EC 1.5.1.2). Catalysed by pyrroline-5-carboxylate reductase: SG35_021880.
* L-Proline <=> (S)-1-Pyrroline-5-carboxylate. L-Proline + Quinone <=> (S)-1-Pyrroline-5-carboxylate + Hydroquinone (R01253, EC 1.5.5.2). Catalysed by RHH-type transcriptional regulator, proline utilization regulon repressor / proline dehydrogenase / delta 1-pyrroline-5-carboxylate dehydrogenase: putA (SG35_002380).
* ATP + Glycerol <=> ADP + sn-Glycerol 3-phosphate (R00847, EC 2.7.1.30). Catalysed by glycerol kinase: glpK (SG35_025610).
* Links Triacylglycerol and 1,2-Diacyl-sn-glycerol. Triacylglycerol + H2O <=> 1,2-Diacyl-sn-glycerol + Fatty acid (R02250, EC 3.1.1.3). Catalysed by triacylglycerol lipase: SG35_006020, SG35_008785.
* CDP-diacylglycerol <=> Phosphatidylserine. CDP-diacylglycerol + L-Serine <=> CMP + Phosphatidylserine (R01800, EC 2.7.8.8). Catalysed by CDP-diacylglycerol---serine O-phosphatidyltransferase: pssA (SG35_002650); CDP-diacylglycerol---serine O-phosphatidyltransferase: pssA (SG35_022115).
* Phosphatidylserine <=> Phosphatidylethanolamine. Phosphatidylserine <=> Phosphatidylethanolamine + CO2 (R02055, EC 4.1.1.65). Catalysed by phosphatidylserine decarboxylase: psd (SG35_002165), SG35_029630.
* Phosphatidate <=> CDP-diacylglycerol. CTP + Phosphatidate <=> Diphosphate + CDP-diacylglycerol (R01799, EC 2.7.7.41). Catalysed by phosphatidate cytidylyltransferase: SG35_020590.
* Phosphatidate <=> 1-Acyl-sn-glycerol 3-phosphate. Phosphatidate + CoA <=> 1-Acyl-sn-glycerol 3-phosphate + Acyl-CoA (R02241, EC 2.3.1.51). Catalysed by 1-acyl-sn-glycerol-3-phosphate acyltransferase: SG35_002590.
* 1,2-Diacyl-sn-glycerol <=> Phosphatidate. ATP + 1,2-Diacyl-sn-glycerol <=> ADP + Phosphatidate (R02240, EC 2.7.1.107). Catalysed by diacylglycerol kinase (ATP): SG35_021235.
